Path2Models BMID000000141307: Cyanoamino acid metabolism
Organism: Isoptericola variabilis (strain 225)
10 reactions and 18 genes.
The model assigns no subsystems; reactions are grouped by the KEGG pathway of their KEGG reaction, so a group may be only a fragment of its pathway. Arrows are two-way because the pipeline did not curate directions.

- (6R)-5,10-methylenetetrahydrofolate + H2O + glycine <=> L-serine + (6S)-5,6,7,8-tetrahydrofolate in the intracellular. 5,10-Methylenetetrahydrofolate:glycine hydroxymethyltransferase (EC 2.1.2.1), encoded by Isova_0804 or Isova_0056 or MetaCyc_GI39_816_MONOMER. KEGG R00945.
- H2O + gamma-Glutamyl-beta-cyanoalanine <=> H(+) + 3-cyano-L-alaninate + L-glutamate in the intracellular. (5-Glutamyl)-peptide:amino-acid 5-glutamyltransferase (EC 2.3.2.2), encoded by Isova_0061 or Isova_2375. KEGG R03970.
- H2O + gamma-glutamyl-beta-aminopropiononitrile <=> β-aminopropionitrile + L-glutamate in the intracellular. gamma-Glutamyl-beta-aminopropiononitrile amidohydrolase (EC 2.3.2.2), encoded by Isova_0061 or Isova_2375. KEGG R03971.
- H2O + linamarin <=> beta-D-glucose + 2-hydroxy-2-methylpropanenitrile in the intracellular. RXN-5341.c (EC 3.2.1.21), encoded by Isova_1716 or Isova_2287 or Isova_2295 or Isova_2443 or Isova_2806 or MetaCyc_GI39_1743_MONOMER or MetaCyc_GI39_2331_MONOMER or MetaCyc_GI39_2339_MONOMER or MetaCyc_GI39_2488_MONOMER or MetaCyc_GI39_2858_MONOMER. KEGG R10040.
- beta-D-glucose + (2R)-2-hydroxy-2-methylbutanenitrile <=> lotaustralin + H2O in the intracellular. RXN-9674.c (EC 3.2.1.21), encoded by Isova_1716 or Isova_2287 or Isova_2295 or Isova_2443 or Isova_2806 or MetaCyc_GI39_1743_MONOMER or MetaCyc_GI39_2331_MONOMER or MetaCyc_GI39_2339_MONOMER or MetaCyc_GI39_2488_MONOMER or MetaCyc_GI39_2858_MONOMER. KEGG R10039.
- H2O + dhurrin <=> beta-D-glucose + (S)-4-hydroxymandelonitrile in the intracellular. RXN-9588.c (EC 3.2.1.-, 3.2.1.21), encoded by Isova_1716 or Isova_2287 or Isova_2295 or Isova_2443 or Isova_2806. KEGG R10035.
- H2O + (R)-amygdalin <=> (R)-prunasin + D-glucopyranose in the intracellular. amygdalin beta-glucosidase (EC 3.2.1.117, 3.2.1.21), encoded by Isova_1716 or Isova_2287 or Isova_2295 or Isova_2443 or Isova_2806. KEGG R02985.
- H2O + (R)-prunasin <=> mandelonitrile + D-glucopyranose in the intracellular. (R)-Prunasin beta-D-glucohydrolase (EC 3.2.1.118, 3.2.1.21), encoded by Isova_1716 or Isova_2287 or Isova_2295 or Isova_2443 or Isova_2806. KEGG R02558.
- NH4(+) + L-aspartate(1-) <=> L-asparagine zwitterion + H2O in the intracellular. L-Asparagine amidohydrolase (EC 3.5.1.1, 3.5.1.38, 3.5.5.4), encoded by Isova_0271 or MetaCyc_GI39_2730_MONOMER or MetaCyc_GI39_273_MONOMER. KEGG R00485.
- H(+) + diphosphate(3-) + AMP + L-asparagine zwitterion <=> NH4(+) + ATP + L-aspartate(1-) in the intracellular. L-aspartate:ammonia ligase (AMP-forming) (EC 6.3.1.1, 6.3.5.4), encoded by Isova_0271. KEGG R00483.

Genes: Isova_0271, MetaCyc_GI39_2730_MONOMER, MetaCyc_GI39_273_MONOMER, Isova_0804, Isova_0056, MetaCyc_GI39_816_MONOMER, Isova_0061, Isova_2375, Isova_1716, Isova_2287, Isova_2295, Isova_2443, Isova_2806, MetaCyc_GI39_1743_MONOMER, MetaCyc_GI39_2331_MONOMER, MetaCyc_GI39_2339_MONOMER, MetaCyc_GI39_2488_MONOMER, MetaCyc_GI39_2858_MONOMER